Yersinia pestis CO92 (ModelSEED/ProjectNotebooks): Valine, leucine and isoleucine degradation
Organism: Yersinia pestis CO92
10 reactions and 8 genes.
The model file names no subsystems; reactions are grouped by the subsystem or pathway that their identifiers have in BiGG, VMH, KEGG or MetaCyc, so a group may be only a fragment of its pathway.

1. L-Valine:2-oxoglutarate aminotransferase, EC 2.6.1.42, 2.6.1.6
   2-Oxoglutarate + L-Valine <-> L-Glutamate + 3-Methyl-2-oxobutanoate  (cytosol)
   Genes: peg_3860

2. L-Leucine:2-oxoglutarate aminotransferase, EC 2.6.1.42, 2.6.1.6, 2.6.1.67
   2-Oxoglutarate + L-Leucine <-> 4MOP + L-Glutamate  (cytosol)
   Genes: peg_3860

3. L-Isoleucine:2-oxoglutarate aminotransferase, EC 2.6.1.42
   L-Isoleucine + 2-Oxoglutarate <-> 3MOP + L-Glutamate  (cytosol)
   Genes: peg_3860

4. (2S,3S)-3-hydroxy-2-methylbutanoyl-CoA:NAD+ oxidoreductase, EC 1.1.1.178, 1.1.1.35
   2-methyl-3-hydroxy-butyryl-CoA + NAD <-> NADH + 2-Methylacetoacetyl-CoA + H+  (cytosol)
   Genes: peg_2780 or peg_3731

5. Propanoyl-CoA:acetyl-CoA C-acyltransferase, EC 2.3.1.16, 2.3.1.9
   Acetyl-CoA + Propionyl-CoA <-> 2-Methylacetoacetyl-CoA + CoA  (cytosol)
   Genes: peg_3732 or peg_2779

6. (2S,3S)-3-Hydroxy-2-methylbutanoyl-CoA hydro-liase, EC 4.2.1.17
   2-methyl-3-hydroxy-butyryl-CoA <-> H2O + Tiglyl-CoA  (cytosol)
   Genes: peg_2780 or peg_3731 or peg_1563 or peg_1562

7. (S)-3-Hydroxyisobutyryl-CoA hydro-lyase, EC 4.2.1.17
   Methacrylyl-CoA + H2O <-> (S)-3-Hydroxyisobutyryl-CoA  (cytosol)
   Genes: peg_2780 or peg_3731 or peg_1563 or peg_1562

8. 3-Methylbutanoyl-CoA:(acceptor) 2,3-oxidoreductase, EC 1.3.8.4, 1.3.99.10, 1.3.99.3
   FAD + Isovaleryl-CoA <-> Dimethylacryloyl-CoA + FADH2  (cytosol)
   Genes: GAP

9. 3-Methylcrotonoyl-CoA:carbon-dioxide ligase (ADP-forming), EC 6.4.1.4
   ATP + H2CO3 + Dimethylacryloyl-CoA <-> ADP + H+ + Phosphate + 3-Methylglutaconyl-CoA  (cytosol)
   Genes: GAP

10. (S)-3-Hydroxy-3-methylglutaryl-CoA hydro-lyase, EC 4.2.1.18
   HMG-CoA <-> H2O + 3-Methylglutaconyl-CoA  (cytosol)
   Genes: GAP

Genes: peg_3860, peg_2780, peg_3731, peg_1563, peg_1562, peg_3732, peg_2779, GAP